Path2Models BMID000000142201: Biotin metabolism
Organism: Thioflavicoccus mobilis 8321
17 reactions and 11 genes.
The model assigns no subsystems; reactions are grouped by the KEGG pathway of their KEGG reaction, so a group may be only a fragment of its pathway. Arrows are two-way because the pipeline did not curate directions.

reaction | equation | compartment | EC | gene rule | PMID
MNXR48741_i: Biotinyl-5'-AMP:apo-[carboxylase] ligase (AMP-forming) | H(+) + AMP + Holo-[carboxylase] <-> biotinyl-5'-AMP + Apo-[carboxylase] | intracellular | 6.3.4.10, 6.3.4.11, 6.3.4.15, 6.3.4.9 | Thimo_0106 | -
MNXR934_i: biotin:CoA ligase (AMP-forming) | H(+) + ATP + biotin <-> diphosphate(3-) + biotinyl-5'-AMP | intracellular | 6.2.1.11, 6.3.4.10, 6.3.4.11, 6.3.4.15, 6.3.4.9 | Thimo_0106 | -
MNXR1455_i: 7,8-Diaminononanoate:carbon-dioxide cyclo-ligase | 3 H(+) + dethiobiotin(1-) + ADP + phosphate <-> 7,8-diaminononanoate cation + CO(2) + ATP | intracellular | 6.3.3.3 | Thimo_3027 | -
MNXR733_i: 6-Carboxyhexanoyl-CoA:L-alanine C-carboxyhexanoyltransferase (decarboxylating) | H(+) + L-alanine zwitterion + pimeloyl-CoA(5-) <-> 8-amino-7-oxononanoic acid zwitterion + CoA + CO(2) | intracellular | 2.3.1.47 | Thimo_3030 | -
MNXR700_i: S-Adenosyl-L-methionine:8-amino-7-oxononanoate aminotransferase | 8-amino-7-oxononanoic acid zwitterion + S-adenosyl-L-methionine <-> 7,8-diaminononanoate cation + S-adenosyl-4-methylthio-2-oxobutanoate | intracellular | 2.6.1.62 | Thimo_3436 | -
MNXR61376_i: RXN-11484.c | 8-amino-7-oxononanoic acid zwitterion + CO(2) + holo-[acyl-carrier protein] <-> Pimelyl-[acyl-carrier protein] + L-alanine zwitterion | intracellular | 2.3.1.47 | Thimo_3030 | -
MNXR9407_i: pimelyl-[acyl-carrier protein] methyl ester hydrolase | Pimelyl-[acyl-carrier protein] + methanol <-> Pimelyl-[acyl-carrier protein] methyl ester + H2O | intracellular | 3.1.1.85 | Thimo_3029 | -
MNXR61374_i: pimelyl-[acyl-carrier protein]-methyl-ester:NADP+ oxidoreductase | H(+) + NADPH + Enoylpimeloyl-[acp] methyl ester <-> Pimelyl-[acyl-carrier protein] methyl ester + NADP(+) | intracellular | 1.3.1.10 | Thimo_0437 | -
MNXR61368_i: 3-hydroxyglutaryl-[acp]-methyl-ester:NADP+ oxidoreductase | H(+) + NADPH + 3-Ketoglutaryl-[acp] methyl ester <-> NADP(+) + 3-Hydroxyglutaryl-[acp] methyl ester | intracellular | 1.1.1.100 | Thimo_2380 | -
MNXR61369_i: 3-hydroxyglutaryl-[acp]-methyl-ester hydro-lyase | H2O + Enoylglutaryl-[acp] methyl ester <-> 3-Hydroxyglutaryl-[acp] methyl ester | intracellular | 4.2.1.59 | Thimo_0730 | -
MNXR61370_i: glutaryl-[acp]-methyl-ester:NADP+ oxidoreductase | H(+) + NADPH + Enoylglutaryl-[acp] methyl ester <-> NADP(+) + Glutaryl-[acp] methyl ester | intracellular | 1.3.1.10 | Thimo_0437 | -
MNXR61371_i: glutaryl-[acp]-methyl-ester:malonyl-[acyl-carrier protein] C-acyltransferase (decarboxylating) | CO(2) + holo-[acyl-carrier protein] + 3-Ketopimeloyl-[acp] methyl ester <-> carboxyacetyl-[acyl-carrier protein] + Glutaryl-[acp] methyl ester | intracellular | 2.3.1.179, 2.3.1.41 | Thimo_2378 | -
MNXR61181_i: S-adenosyl-L-methionine:malonyl-CoA O-methyltransferase | H(+) + S-adenosyl-L-homocysteine + Malonyl-[acp] methyl ester <-> S-adenosyl-L-methionine + carboxyacetyl-[acyl-carrier protein] | intracellular | 2.1.1.197 | Thimo_3028 | -
MNXR59220_i: dethiobiotin:sulfur sulfurtransferase | 2 H(+) + dethiobiotin(1-) + 2 S-adenosyl-L-methionine + 2 e(-) + a sulfur acceptor <-> biotin + 2 5'-deoxyadenosine + 2 L-methionine zwitterion | intracellular | 2.8.1.6 | Thimo_3031 | -
MNXR61367_i: malonyl-[acyl-carrier protein]-methyl-ester:malonyl-[acyl-carrier protein] C-acyltransferase | CO(2) + holo-[acyl-carrier protein] + 3-Ketoglutaryl-[acp] methyl ester <-> carboxyacetyl-[acyl-carrier protein] + Malonyl-[acp] methyl ester | intracellular | 2.3.1.179, 2.3.1.41 | Thimo_2378 | -
MNXR61372_i: 3-hydroxypimeloyl-[acp]-methyl-ester:NADP+ oxidoreductase | H(+) + NADPH + 3-Ketopimeloyl-[acp] methyl ester <-> NADP(+) + 3-Hydroxypimeloyl-[acp] methyl ester | intracellular | 1.1.1.100 | Thimo_2380 | -
MNXR61373_i: 3-hydroxypimeloyl-[acp]-methyl-ester hydro-lyase | H2O + Enoylpimeloyl-[acp] methyl ester <-> 3-Hydroxypimeloyl-[acp] methyl ester | intracellular | 4.2.1.59 | Thimo_0730 | -

Genes: Thimo_0106, Thimo_3031, Thimo_3027, Thimo_3436, Thimo_3030, Thimo_3029, Thimo_3028, Thimo_2380, Thimo_0730, Thimo_0437, Thimo_2378